Squalene and cholesterol synthesis in Escherichia coli 2875000
Subsystem of AGORA2 Escherichia coli 2875000, a genome-scale metabolic model of Escherichia coli 2875000, version 2.01. It holds 4 reactions and 7 genes.

1. Diphosphomevalonate Decarboxylase, Cytosol (DPMVDc)
   (R)-5-Diphosphomevalonate + ATP -> ADP + CO2 + Isopentenyl diphosphate + phosphate  (cytosol)
   Genes: WP_000137657.1

2. Isopentenyl-Diphosphate D-Isomerase (IPDDI), EC 5.3.3.2
   Isopentenyl diphosphate <-> Dimethylallyl diphosphate  (cytosol)
   Genes: WP_001703643.1 or EC2875000_RS08040

3. (2E,6E)-farnesyl-diphosphate diphosphate-lyase(alpha-farnesene-forming) (FDPDPL)
   Farnesyl diphosphate <-> alpha-Farnesene + Diphosphate  (cytosol)
   Genes: EC2875000_RS11110 or WP_000918470.1

4. Mevalonate Kinase (ATP) Cytosol (MEVK1c)
   ATP + (R)-mevalonate -> (R)-5-phosphonatomevalonate(3-) + ADP + H+  (cytosol)
   Genes: EC2875000_RS10780 or WP_001219320.1

Genes: WP_000137657.1, EC2875000_RS11110, WP_000918470.1, WP_001703643.1, EC2875000_RS08040, EC2875000_RS10780, WP_001219320.1